Pathway: Cobalamin transport and metabolism - Pseudomonas sp. MM213
KEGG pathway psmd04980
Organism: Pseudomonas sp. MM213 (Prokaryotes > Bacteria > other Gammaproteobacteria > Pseudomonas)
Genes are placed on KEGG's reference pathway by orthology. The organism may not use every step.
Only part of this genome's gene assignments is listed here.
Class: Organismal Systems > Digestive system

Genes
metH (K5R88_03865): 5-methyltetrahydrofolate--homocysteine methyltransferase [K00548; EC 2.1.1.13]
